Phosphatidylcholine Biosynthesis PC(20:4(5Z,8Z,11Z,14Z)/18:1(11Z)) (SMP0014714, PW015585)

Organism: Homo sapiens
Category: Metabolic

Description:
Phosphatidylcholines (PC) are a class of phospholipids that incorporate a phosphocholine headgroup into a diacylglycerol backbone. They are the most abundant phospholipid in eukaryotic cell membranes and has both structural and signalling roles. In eukaryotes, there exist two phosphatidylcholine biosynthesis pathways: the Kennedy pathway and the methylation pathway. The Kennedy pathway begins with the direct phosphorylation of free choline into phosphocholine followed by conversion into CDP-choline and subsequently phosphatidylcholine. It is the major synthesis route in animals. The methylation pathway involves the 3 successive methylations of phosphatidylethanolamine to form phosphatidylcholine. The first reaction of the Kennedy pathway involves the cytosol-localized enzyme choline/ethanolamine kinase catalyzing the conversion of choline into phosphocholine. Second, choline-phosphate cytidylyltransferase, localized to the endoplasmic reticulum membrane, catalyzes the conversion of phosphocholine to CDP-choline. Last, choline/ethanolaminephosphotransferase catalyzes phosphatidylcholine biosynthesis from CDP-choline. It requires either magnesium or manganese ions as cofactors. A parallel Kennedy pathway forms phosphatidylethanolamine from ethanolamine - the only difference being a different enzyme, ethanolamine-phosphate cytidylyltransferase, catalyzing the second step. Phosphatidylethanolamine is also synthesized from phosphatidylserine in the mitochondrial membrane by phosphatidylserine decarboxylase. Phosphatidylethanolamine funnels into the methylation pathway in which phosphatidylethanolamine N-methyltransferase (PEMT) then catalyzes three sequential N-methylation steps to convert phosphatidylethanolamine to phosphatidylcholine. PEMT uses S-adenosyl-L-methionine as a methyl donor.

Reactions:
1. Ethanolamine + Adenosine triphosphate => Adenosine diphosphate + Hydrogen Ion + O-Phosphoethanolamine; catalysed by Choline kinase alpha (CHKA); EC 2.7.1.82
2. Cytidine triphosphate + O-Phosphoethanolamine => CDP-Ethanolamine + Pyrophosphate; catalysed by Ethanolamine-phosphate cytidylyltransferase (PCYT2); EC 2.7.7.14
3. CDP-Ethanolamine + DG(20:4(5Z,8Z,11Z,14Z)/18:1(11Z)/0:0) => Cytidine monophosphate + PE(20:4(5Z,8Z,11Z,14Z)/18:1(11Z)); catalysed by Choline/ethanolaminephosphotransferase 1 (CEPT1)
4. PE(20:4(5Z,8Z,11Z,14Z)/18:1(11Z)) + S-Adenosylmethionine => S-Adenosylhomocysteine + PE-NMe(20:4(5Z,8Z,11Z,14Z)/18:1(11Z)); catalysed by Phosphatidylethanolamine N-methyltransferase (PEMT)
5. PE-NMe(20:4(5Z,8Z,11Z,14Z)/18:1(11Z)) + S-Adenosylmethionine => S-Adenosylhomocysteine + PE-NMe2(20:4(5Z,8Z,11Z,14Z)/18:1(11Z)); catalysed by Phosphatidylethanolamine N-methyltransferase (PEMT); EC 2.1.1.71
6. PE-NMe2(20:4(5Z,8Z,11Z,14Z)/18:1(11Z)) + S-Adenosylmethionine => S-Adenosylhomocysteine + PC(20:4(5Z,8Z,11Z,14Z)/18:1(11Z)); catalysed by Phosphatidylethanolamine N-methyltransferase (PEMT); EC 2.1.1.71
7. Choline + Adenosine triphosphate => Adenosine diphosphate + Phosphorylcholine; catalysed by Choline kinase alpha (CHKA)
8. Cytidine triphosphate + Phosphorylcholine => CDP-Choline + Pyrophosphate; catalysed by Choline-phosphate cytidylyltransferase A (PCYT1A); EC 2.7.7.15
9. CDP-Choline + DG(20:4(5Z,8Z,11Z,14Z)/18:1(11Z)/0:0) => Cytidine monophosphate + Hydrogen Ion + PC(20:4(5Z,8Z,11Z,14Z)/18:1(11Z)); catalysed by Choline/ethanolaminephosphotransferase 1 (CEPT1)
10. PS(20:4(5Z,8Z,11Z,14Z)/18:1(11Z)) => PE(20:4(5Z,8Z,11Z,14Z)/18:1(11Z)) + Carbon dioxide; catalysed by Phosphatidylserine decarboxylase proenzyme (PISD)

Proteins:
Phosphatidylethanolamine N-methyltransferase (PEMT, Q9UBM1); Phosphatidylserine decarboxylase proenzyme (PISD, Q9UG56); Ethanolamine-phosphate cytidylyltransferase (PCYT2, Q99447); Choline/ethanolaminephosphotransferase 1 (CEPT1, Q9Y6K0); Choline kinase alpha (CHKA, P35790); Choline-phosphate cytidylyltransferase A (PCYT1A, P49585)

Metabolites:
Adenosine diphosphate; Adenosine triphosphate; CDP-Choline; CDP-Ethanolamine; Carbon dioxide; Choline; Cytidine monophosphate; Cytidine triphosphate; DG(20:4(5Z,8Z,11Z,14Z)/18:1(11Z)/0:0); Ethanolamine; Hydrogen Ion; O-Phosphoethanolamine; PC(20:4(5Z,8Z,11Z,14Z)/18:1(11Z)); PE(20:4(5Z,8Z,11Z,14Z)/18:1(11Z)); PE-NMe(20:4(5Z,8Z,11Z,14Z)/18:1(11Z)); PE-NMe2(20:4(5Z,8Z,11Z,14Z)/18:1(11Z)); PS(20:4(5Z,8Z,11Z,14Z)/18:1(11Z)); Phosphorylcholine; Pyrophosphate; S-Adenosylhomocysteine; S-Adenosylmethionine

References:
PMID 19915674, PMID 22791820, PMID 10893425, PMID 24387990, PMID 24387991, PMID 7918629, PMID 9083101, PMID 14702039